# Metabolic pathways - Anguilla anguilla (European eel) (part 13 of 13)
KEGG pathway aang01100
Organism: Anguilla anguilla (European eel) (Eukaryotes > Animals > Fishes > other Teleostei)
Genes are placed on KEGG's reference pathway by orthology. The organism may not use every step.

Further reactions
cis-3-Chloroacrylic acid <=> cis-3-Chloroallyl aldehyde. cis-3-Chloroallyl aldehyde + H2O <=> cis-3-Chloroacrylic acid + 2 H+ (R05238, EC 1.2.1.3). Catalysed by aldehyde dehydrogenase (NAD+): 118206355, 118209883, 118209884, aldh16a1, 118235782, 118235783.
cis-3-Chloroallyl aldehyde <=> cis-3-Chloro-2-propene-1-ol. cis-3-Chloro-2-propene-1-ol + NAD+ <=> cis-3-Chloroallyl aldehyde + NADH + H+ (R05234, EC 1.1.1.1). Catalysed by S-(hydroxymethyl)glutathione dehydrogenase / alcohol dehydrogenase: 118226781, 118226782, 118228226.
Chloroacetic acid <=> Chloroacetaldehyde. Chloroacetaldehyde + NAD+ + H2O <=> Chloroacetic acid + NADH + H+ (R05286, EC 1.2.1.3). Catalysed by aldehyde dehydrogenase (NAD+): 118206355, 118209883, 118209884, aldh16a1, 118235782, 118235783.
cis-2-Chloro-4-carboxymethylenebut-2-en-1,4-olide <=> 2-Chloromaleylacetate. cis-2-Chloro-4-carboxymethylenebut-2-en-1,4-olide + H2O <=> 2-Chloromaleylacetate (R05511, EC 3.1.1.45). Catalysed by carboxymethylenebutenolidase: cmbl.
Reduced riboflavin <=> Riboflavin. Reduced riboflavin + NADP+ <=> Riboflavin + NADPH + H+ (R05707, EC 1.5.1.30). Catalysed by biliverdin reductase / flavin reductase: blvrb.
1-Phosphatidyl-1D-myo-inositol 3,5-bisphosphate <=> 1-Phosphatidyl-1D-myo-inositol 3-phosphate. ATP + 1-Phosphatidyl-1D-myo-inositol 3-phosphate <=> ADP + 1-Phosphatidyl-1D-myo-inositol 3,5-bisphosphate (R05802, EC 2.7.1.150). Catalysed by 1-phosphatidylinositol-3-phosphate 5-kinase: pikfyve (118223839).
GT1aalpha <=> GD1a. CMP-N-acetylneuraminate + GD1a <=> CMP + GT1aalpha (R05945). Catalysed by N-acetylgalactosaminide alpha-2,6-sialyltransferase (sialyltransferase 7F): st6galnac6 (118212822).
GQ1balpha <=> GT1b. CMP-N-acetylneuraminate + GT1b <=> CMP + GQ1balpha (R05951). Catalysed by N-acetylgalactosaminide alpha-2,6-sialyltransferase (sialyltransferase 7F): st6galnac6.
GD1a <=> GM1b. CMP-N-acetylneuraminate + GM1b <=> CMP + GD1a (R05959, EC 2.4.3.7). Catalysed by N-acetylgalactosaminide alpha-2,6-sialyltransferase (sialyltransferase 7C): st6galnac3; N-acetylgalactosaminide alpha-2,6-sialyltransferase (sialyltransferase 7D): st6galnac4; N-acetylgalactosaminide alpha-2,6-sialyltransferase (sialyltransferase 7E): st6galnac5a (118230472); N-acetylgalactosaminide alpha-2,6-sialyltransferase (sialyltransferase 7F): st6galnac6.
Forssman antigen <=> Globoside. UDP-N-acetyl-D-galactosamine + Globoside <=> UDP + Forssman antigen (R05965, EC 2.4.1.88). Catalysed by globoside alpha-N-acetylgalactosaminyltransferase: 118213113.
Sialyl-3-paragloboside <=> IV3NeuAc,III3Fuc-nLc4Cer. GDP-L-fucose + Sialyl-3-paragloboside <=> GDP + IV3NeuAc,III3Fuc-nLc4Cer (R06075, EC 2.4.1.-). Catalysed by galactoside alpha-1,3-fucosyltransferase 4: 118210074.
L-Allothreonine <=> Glycine. L-Allothreonine <=> Glycine + Acetaldehyde (R06171, EC 4.1.2.48). Catalysed by threonine aldolase: tha1.
15(S)-HPETE <=> (15S)-15-Hydroxy-5,8,11-cis-13-trans-eicosatetraenoate. 2 Glutathione + 15(S)-HPETE <=> Glutathione disulfide + (15S)-15-Hydroxy-5,8,11-cis-13-trans-eicosatetraenoate + H2O (R07035, EC 1.11.1.12). Catalysed by phospholipid-hydroperoxide glutathione peroxidase: gpx4a, gpx4b.
1-(1-Alkenyl)-sn-glycero-3-phosphoethanolamine <=> O-1-Alk-1-enyl-2-acyl-sn-glycero-3-phosphoethanolamine. O-1-Alk-1-enyl-2-acyl-sn-glycero-3-phosphoethanolamine + H2O <=> 1-(1-Alkenyl)-sn-glycero-3-phosphoethanolamine + Carboxylate (R07379, EC 3.1.1.4). Catalysed by secretory phospholipase A2: 118206214, proca1, pla2g3, 118213221, zgc:92162, pla2g12b, 118221580, 118221669, pla2g12a, pla2g1b, 118237578, 118237579; phospholipase B1, membrane-associated: 118222237, si:dkey-177p2.18, 118228831; cytosolic phospholipase A2: pla2g4ab, pla2g4aa, 118233574, 118233579; calcium-independent phospholipase A2: pla2g6; HRAS-like suppressor 3: plaat1l, 118223241, 118223242.
1-(1-Alkenyl)-sn-glycero-3-phosphoethanolamine <=> 1-(1-Alkenyl)-sn-glycerol. 1-(1-Alkenyl)-sn-glycero-3-phosphoethanolamine + H2O <=> 1-(1-Alkenyl)-sn-glycerol + Ethanolamine phosphate (R07380, EC 3.1.4.-). Catalysed by ectonucleotide pyrophosphatase/phosphodiesterase family member 6: enpp6 (118232451).
1-(1-Alkenyl)-sn-glycero-3-phosphoethanolamine <=> 1-(1-Alkenyl)-sn-glycero-3-phosphate. 1-(1-Alkenyl)-sn-glycero-3-phosphoethanolamine + H2O <=> 1-(1-Alkenyl)-sn-glycero-3-phosphate + Ethanolamine (R07388, EC 3.1.4.39). Catalysed by ectonucleotide pyrophosphatase/phosphodiesterase family member 2: 118234463; lysophospholipase D: gdpd1 (118209881), gdpd3a (118216747), gdpd3b (118220259).
4-Fluoromuconolactone <=> 2-Maleylacetate. 4-Fluoromuconolactone + H2O <=> 2-Maleylacetate + Hydrofluoric acid (R08121, EC 3.1.1.45). Catalysed by carboxymethylenebutenolidase: cmbl.
9-cis-Retinol <=> 9-cis-Retinal. 9-cis-Retinol + NAD+ <=> 9-cis-Retinal + NADH + H+ (R08382, EC 1.1.1.315). Catalysed by 11-cis-retinol dehydrogenase / 3alpha-hydroxysteroid dehydrogenase: rdh5.
9-cis-Retinal <=> 9-cis-Retinoic acid. 9-cis-Retinal + Oxygen + H2O <=> 9-cis-Retinoic acid + Hydrogen peroxide (R08384, EC 1.2.3.1). Catalysed by aldehyde oxidase: aox6, aox5.
9-cis-Retinal <=> 9-cis-Retinoic acid. 9-cis-Retinal + NAD+ + H2O <=> 9-cis-Retinoic acid + NADH + H+ (R08385, EC 1.2.1.36). Catalysed by retinal dehydrogenase: 118207144, 118215636, aldh1a3, aldh1a2.
9-cis-Retinol <=> 9-cis-Retinal. 9-cis-Retinol + NADP+ <=> 9-cis-Retinal + NADPH + H+ (R08383, EC 1.1.1.-). Catalysed by dehydrogenase/reductase SDR family member 4: dhrs4; retinol dehydrogenase 12: rdh12, si:ch211-107o10.3, 118223314, zgc:112332, si:dkey-73n8.3, 118232881, crdh.
N-Acetyl-D-galactosamine <=> N-Acetyl-alpha-D-galactosamine 1-phosphate. N-Acetyl-D-galactosamine + ATP <=> N-Acetyl-alpha-D-galactosamine 1-phosphate + ADP (R08967, EC 2.7.1.157). Catalysed by N-acetylgalactosamine kinase: galk2 (118227960).
Links Long-chain acyl-CoA and CoA. Long-chain acyl-CoA + H2O <=> Long-chain fatty acid + CoA (R09450, EC 3.1.2.2). Catalysed by acyl-coenzyme A thioesterase 1/2/4: 118208169, 118218990, acot20, 118230572; acyl-coenzyme A thioesterase THEM4: them4 (118219718); acyl-coenzyme A thioesterase 7: acot7; acyl-coenzyme A thioesterase MBLAC2: mblac2 (118206391).
Prostaglandin F2alpha <=> Prostaglandin H2. Thioredoxin + Prostaglandin H2 <=> Thioredoxin disulfide + Prostaglandin F2alpha (R09506, EC 1.11.1.20). Catalysed by prostamide/prostaglandin F2alpha synthase: prxl2b (118211691).
FADH2 <=> FAD. FAD + NADPH + H+ <=> FADH2 + NADP+ (R09520, EC 1.5.1.30). Catalysed by biliverdin reductase / flavin reductase: blvrb.
Phosphatidylinositol-3,4,5-trisphosphate <=> 1-Phosphatidyl-1D-myo-inositol 3,4-bisphosphate. Phosphatidylinositol-3,4,5-trisphosphate + H2O <=> 1-Phosphatidyl-1D-myo-inositol 3,4-bisphosphate + Orthophosphate (R09827, EC 3.1.3.36, 3.1.3.86). Catalysed by inositol polyphosphate 5-phosphatase INPP5B/F: 118223511, inpp5b, 118236771; phosphatidylinositol-3,4,5-trisphosphate 5-phosphatase 1: inpp5d (118225518); phosphatidylinositol-3,4,5-trisphosphate 5-phosphatase 2: inppl1a (118209416), inppl1b (118222228); inositol polyphosphate 5-phosphatase INPP5E: inpp5e; synaptojanin: 118209150, synj1.
Leukotriene C4 <=> Leukotriene D4. Leukotriene C4 + H2O <=> Leukotriene D4 + L-Glutamate (R09875, EC 3.4.19.14). Catalysed by gamma-glutamyltranspeptidase / glutathione hydrolase / leukotriene-C4 hydrolase: ggt1a, 118213101, ggt5b.
2,3-Epoxymenaquinone <=> Menaquinol. 2,3-Epoxymenaquinone + Gla protein + H2O <=> Menaquinol + Gla protein precursor + CO2 + Oxygen (R09991, EC 4.1.1.90). Catalysed by vitamin K-dependent gamma-carboxylase: ggcx.
2,3-Epoxymenaquinone <=> Menaquinone. 2,3-Epoxymenaquinone + Dithiothreitol <=> Menaquinone + Oxidized dithiothreitol + H2O (R09992, EC 1.17.4.4). Catalysed by vitamin-K-epoxide reductase (warfarin-sensitive): 118209798, vkorc1, vkorc1l1.
Linamarin <=> Acetone cyanohydrin. Linamarin + H2O <=> Acetone cyanohydrin + beta-D-Glucose (R10040, EC 3.2.1.21). Catalysed by beta-glucosidase: gba3.
N-Acetylaspartylglutamate <=> N-Acetyl-L-aspartate. ATP + N-Acetyl-L-aspartate + L-Glutamate <=> ADP + Orthophosphate + N-Acetylaspartylglutamate (R10678, EC 6.3.2.41). Catalysed by beta-citrylglutamate/N-acetylaspartylglutamate synthase: rimkla.
Very-long-chain (3R)-3-hydroxyacyl-CoA <=> Very-long-chain 3-oxoacyl-CoA. Very-long-chain (3R)-3-hydroxyacyl-CoA + NADP+ <=> Very-long-chain 3-oxoacyl-CoA + NADPH + H+ (R10826, EC 1.1.1.330). Catalysed by 17beta-estradiol 17-dehydrogenase / very-long-chain 3-oxoacyl-CoA reductase: hsd17b12a, hsd20b2.
Very-long-chain (3R)-3-hydroxyacyl-CoA <=> Very-long-chain trans-2,3-dehydroacyl-CoA. Very-long-chain (3R)-3-hydroxyacyl-CoA <=> Very-long-chain trans-2,3-dehydroacyl-CoA + H2O (R10827, EC 4.2.1.134). Catalysed by very-long-chain (3R)-3-hydroxyacyl-CoA dehydratase: 118214157, hacd3 (118215369), hacd2 (118223734), hacd1 (118224813), hacd4 (118231186).
1-Phosphatidyl-1D-myo-inositol 3,5-bisphosphate <=> 1-Phosphatidyl-1D-myo-inositol 5-phosphate. 1-Phosphatidyl-1D-myo-inositol 3,5-bisphosphate + H2O <=> 1-Phosphatidyl-1D-myo-inositol 5-phosphate + Orthophosphate (R10928, EC 3.1.3.95). Catalysed by myotubularin: mtm1, 118234988; myotubularin-related protein 1/2: 118209442, mtmr1a (118224392), mtmr2 (118235744); myotubularin-related protein 3/4: mtmr3 (118206624), 118212600, mtmr4 (118235777); myotubularin-related protein 6/7/8: mtmr6 (118225612), mtmr7b (118227791), mtmr7a (118231021), mtmr8 (118235996); myotubularin-related protein 14: mtmr14 (118211071).
1-Phosphatidyl-1D-myo-inositol 5-phosphate <=> 1-Phosphatidyl-D-myo-inositol 4,5-bisphosphate. ATP + 1-Phosphatidyl-1D-myo-inositol 5-phosphate <=> ADP + 1-Phosphatidyl-D-myo-inositol 4,5-bisphosphate (R05803, EC 2.7.1.149). Catalysed by 1-phosphatidylinositol-5-phosphate 4-kinase: pip4k2ca (118208626), 118211410, pip4k2aa (118225357), pip4k2ab (118233797).
(S)-2-Aminobutanoate <=> 2-Oxobutanoate. (S)-2-Aminobutanoate + 2-Oxoglutarate <=> 2-Oxobutanoate + L-Glutamate (R10991, EC 2.6.1.42). Catalysed by branched-chain amino acid aminotransferase: bcat2, 118221130, bcat1.
(S)-2-Aminobutanoate <=> 2-Oxobutanoate. L-Alanine + 2-Oxobutanoate <=> Pyruvate + (S)-2-Aminobutanoate (R10992, EC 2.6.1.44). Catalysed by alanine-glyoxylate transaminase / (R)-3-amino-2-methylpropionate-pyruvate transaminase: agxt2.
(S)-2-Aminobutanoate <=> gamma-L-Glutamyl-L-2-aminobutyrate. ATP + L-Glutamate + (S)-2-Aminobutanoate <=> ADP + Orthophosphate + gamma-L-Glutamyl-L-2-aminobutyrate (R10993, EC 6.3.2.2). Catalysed by glutamate---cysteine ligase catalytic subunit: gclc; glutamate---cysteine ligase regulatory subunit: gclm.
gamma-L-Glutamyl-L-2-aminobutyrate <=> Ophthalmate. ATP + gamma-L-Glutamyl-L-2-aminobutyrate + Glycine <=> ADP + Orthophosphate + Ophthalmate (R10994, EC 6.3.2.3). Catalysed by glutathione synthase: gss, 118216157.
1-Phosphatidyl-1D-myo-inositol 3,5-bisphosphate <=> 1-Phosphatidyl-1D-myo-inositol 3-phosphate. 1-Phosphatidyl-1D-myo-inositol 3,5-bisphosphate + H2O <=> 1-Phosphatidyl-1D-myo-inositol 3-phosphate + Orthophosphate (R12124, EC 3.1.3.-). Catalysed by phosphatidylinositol 3,5-bisphosphate 5-phosphatase: fig4a (118229721).
Polyprenol <=> Dolichol. Dolichol + NADP+ <=> Polyprenol + NADPH + H+ (R12299, EC 1.3.1.94). Catalysed by 3-oxo-5-alpha-steroid 4-dehydrogenase 3 / polyprenol reductase: srd5a3.
Dolichol <=> Dolichyl phosphate. CTP + Dolichol <=> CDP + Dolichyl phosphate (R01018, EC 2.7.1.108). Catalysed by dolichol kinase: dolk (118212423).
Dolichol <=> Dolichal. Dolichol + NADP+ <=> Dolichal + NADPH + H+ (R13403, EC 1.1.1.441). Catalysed by polyprenol dehydrogenase [NAD(P)H]: dhrsx (118214020).
Dolichal <=> ditrans,polycis-Polyprenal. Dolichal + NADP+ <=> ditrans,polycis-Polyprenal + NADPH + H+ (R13444, EC 1.3.1.94). Catalysed by 3-oxo-5-alpha-steroid 4-dehydrogenase 3 / polyprenol reductase: srd5a3.
C22972 <=> C22966 + Hexadecanoic acid. C22972 + H2O <=> C22966 + Hexadecanoic acid (R12687, EC 3.-.-.-). Catalysed by GPI inositol-deacylase: pgap1.
C22966 <=> C22967. C22966 + H2O <=> C22967 + Unsaturated fatty acid (R13395, EC 3.1.1.-). Catalysed by post-GPI attachment to proteins factor 3: pgap3.
Daidzin <=> Daidzein. Daidzin + H2O <=> Daidzein + beta-D-Glucose (R13051, EC 3.2.1.21). Catalysed by beta-glucosidase: gba3.
(GlcN)1 (Man)3 (EtN)2 (P)2 (protein)1 (Ino-P)1 <=> (GalNAc)1 (GlcN)1 (Man)3 (EtN)2 (P)2 (protein)1 (Ino-P)1. UDP-N-acetyl-D-galactosamine + G13046 <=> UDP + G13350 (R13390). Catalysed by post-GPI attachment to proteins factor 4: pgap4 (118220073).
(GalNAc)1 (GlcN)1 (Man)3 (EtN)2 (P)2 (protein)1 (Ino-P)1 <=> (Gal)1 (GalNAc)1 (GlcN)1 (Man)3 (EtN)2 (P)2 (protein)1 (Ino-P)1. UDP-D-galactose + G13350 <=> UDP + G13351 (R13391, EC 2.4.1.62). Catalysed by ganglioside galactosyltransferase: b3galt4.
Polyprenol <=> ditrans,polycis-Polyprenal. Polyprenol + NAD+ <=> ditrans,polycis-Polyprenal + NADH + H+ (R13402, EC 1.1.1.441). Catalysed by polyprenol dehydrogenase [NAD(P)H]: dhrsx.
Acyl-[acyl-carrier protein] + Malonyl-[acyl-carrier protein] <=> 3-Oxoacyl-[acyl-carrier protein] + CO2 + Acyl-carrier protein (R02768, EC 2.3.1.179). Catalysed by 3-oxoacyl-[acyl-carrier-protein] synthase II: oxsm.

Other genes on the map
uqcrfs1 (118228520): ubiquinol-cytochrome c reductase iron-sulfur subunit [K00411; EC 7.1.1.8]
CYTB (3190267): ubiquinol-cytochrome c reductase cytochrome b subunit [K00412]
uqcrh (118225633): cytochrome b-c1 complex subunit 6, mitochondrial [K00416]
uqcrb (118233130): ubiquinol-cytochrome c reductase subunit 7 [K00417]
uqcrq (118222194): ubiquinol-cytochrome c reductase subunit 8 [K00418]
118212313: cytochrome b-c1 complex subunit 9-like [K00419]
118213058: stearoyl-CoA desaturase 5-like [K00507; EC 1.14.19.1]
scdb (118218080): stearoyl-CoA desaturase b [K00507; EC 1.14.19.1]
118220956: acyl-CoA desaturase-like [K00507; EC 1.14.19.1]
118208889: galactosylgalactosylxylosylprotein 3-beta-glucuronosyltransferase 1 [K00735; EC 2.4.1.135]
118234966: galactosylgalactosylxylosylprotein 3-beta-glucuronosyltransferase 1 [K00735; EC 2.4.1.135]
118236375: galactosylgalactosylxylosylprotein 3-beta-glucuronosyltransferase 1 [K00735; EC 2.4.1.135]
st6gal2a (118213679): beta-galactoside alpha-2,6-sialyltransferase (sialyltransferase 2) [K00779; EC 2.4.3.1]
118211254: H+/K+-exchanging ATPase subunit alpha [K01542; EC 7.2.2.19]
118223461: H+/K+-exchanging ATPase subunit beta [K01543; EC 7.2.2.19]
118215235: heparosan-N-sulfate-glucuronate 5-epimerase [K01793; EC 5.1.3.17]
ATP8 (3190261): F-type H+-transporting ATPase subunit 8 [K02125]
ATP6 (3190258): F-type H+-transporting ATPase subunit a [K02126]
atp5pb (118207222): F-type H+-transporting ATPase subunit b [K02127]
118211137: F-type H+-transporting ATPase subunit b [K02127]
118214265: F-type H+-transporting ATPase subunit c [K02128]
atp5mc1 (118215985): F-type H+-transporting ATPase subunit c [K02128]
atp5mc3a (118224164): F-type H+-transporting ATPase subunit c [K02128]
atp5mea (118213461): F-type H+-transporting ATPase subunit e [K02129]
118217342: F-type H+-transporting ATPase subunit f [K02130]
atp5mf (118221111): F-type H+-transporting ATPase subunit f [K02130]
atp5pf (118214044): F-type H+-transporting ATPase subunit 6 [K02131]
118206949: F-type H+-transporting ATPase subunit alpha [K02132]
atp5f1a (118213449): F-type H+-transporting ATPase subunit alpha [K02132]
atp5f1b (118223464): F-type H+-transporting ATPase subunit beta [K02133; EC 7.1.2.2]
atp5f1d (118226598): F-type H+-transporting ATPase subunit delta [K02134]
118229193: F-type H+-transporting ATPase subunit delta [K02134]
atp5f1e (118211481): F-type H+-transporting ATPase subunit epsilon [K02135]
118218717: F-type H+-transporting ATPase subunit gamma [K02136]
atp5f1c (118231884): F-type H+-transporting ATPase subunit gamma [K02136]
118223238: ATP synthase subunit O, mitochondrial-like [K02137]
atp5pd (118220754): F-type H+-transporting ATPase subunit d [K02138]
atp5mg (118236151): F-type H+-transporting ATPase subunit g [K02140]
118234466: V-type proton ATPase subunit H-like isoform X1 [K02144]
118235026: V-type H+-transporting ATPase subunit A [K02145; EC 7.1.2.2]
118206201: V-type H+-transporting ATPase subunit B [K02147]
atp6v1b2b (118212922): V-type H+-transporting ATPase subunit B [K02147]
atp6v1b2a (118217970): V-type H+-transporting ATPase subunit B [K02147]
118231941: V-type H+-transporting ATPase subunit C [K02148]
atp6v1c1b (118234677): V-type H+-transporting ATPase subunit C [K02148]
118237478: V-type H+-transporting ATPase subunit C [K02148]
atp6v1d (118212929): V-type H+-transporting ATPase subunit D [K02149]
118231018: V-type proton ATPase subunit E 1-like [K02150]
atp6v1f (118231006): V-type H+-transporting ATPase subunit F [K02151]
atp6v0e2 (118218665): V-type H+-transporting ATPase subunit e [K02153]
118224406: V-type H+-transporting ATPase subunit e [K02153]
118236530: V-type H+-transporting ATPase subunit e [K02153]
atp6v0a2b (118206428): V-type H+-transporting ATPase subunit a [K02154]
118212572: V-type H+-transporting ATPase subunit a [K02154]
118216658: V-type H+-transporting ATPase subunit a [K02154]
atp6v0a1a (118220769): V-type H+-transporting ATPase subunit a [K02154]
si:ch73-173p19.2 (118226167): V-type H+-transporting ATPase subunit a [K02154]
118232390: V-type H+-transporting ATPase subunit a [K02154]
118217199: V-type H+-transporting ATPase 16kDa proteolipid subunit [K02155]
atp6v0cb (118221610): V-type H+-transporting ATPase 16kDa proteolipid subunit [K02155]
COX1 (3190264): cytochrome c oxidase subunit 1 [K02256; EC 7.1.1.9]
cox11 (118219195): cytochrome c oxidase assembly protein subunit 11 [K02258]
COX2 (3190268): cytochrome c oxidase subunit 2 [K02261]
COX3 (3190269): cytochrome c oxidase subunit 3 [K02262]
118225075: cytochrome c oxidase subunit 4 isoform 1, mitochondrial [K02263]
118214692: cytochrome c oxidase subunit 5A, mitochondrial [K02264]
118228398: cytochrome c oxidase subunit 5A, mitochondrial-like isoform X1 [K02264]
zgc:86599 (118212557): cytochrome c oxidase subunit 5b [K02265]
118218309: cytochrome c oxidase subunit 5b [K02265]
118237247: cytochrome c oxidase subunit 5b [K02265]
118206633: cytochrome c oxidase subunit 6A, mitochondrial [K02266]
118210667: cytochrome c oxidase subunit 6c [K02268]
118218003: cytochrome c oxidase subunit 7A-related protein, mitochondrial-like [K02270]
118235258: cytochrome c oxidase subunit 7b [K02271]
118237239: cytochrome c oxidase subunit 7c [K02272]
fuom (118218127): L-fucose mutarotase [K02431; EC 5.1.3.29]
gnpda1 (118222915): glucosamine-6-phosphate isomerase 1 [K02564; EC 3.5.99.6]
118228095: glucosamine-6-phosphate isomerase 2 isoform X1 [K02564; EC 3.5.99.6]
118232143: glucosamine-6-phosphate isomerase 2-like [K02564; EC 3.5.99.6]
ndst1a (118222332): heparan sulfate N-deacetylase/N-sulfotransferase NDST1 [K02576; EC 3.5.1.-, 2.8.2.8]
118236021: heparan sulfate N-deacetylase/N-sulfotransferase NDST1 [K02576; EC 3.5.1.-, 2.8.2.8]
ndst2a (118218223): heparan sulfate N-deacetylase/N-sulfotransferase NDST2 [K02577; EC 3.5.1.-, 2.8.2.8]
ndst2b (118220817): heparan sulfate N-deacetylase/N-sulfotransferase NDST2 [K02577; EC 3.5.1.-, 2.8.2.8]
ndst3 (118226729): heparan sulfate N-deacetylase/N-sulfotransferase NDST4 [K02579; EC 3.5.1.-, 2.8.2.8]
slc33a1 (118209535): acetyl-coenzyme A transporter 1 isoform X1 [K03372; EC 2.3.1.-]
118229666: acetyl-coenzyme A transporter 1-like [K03372; EC 2.3.1.-]
atp6v0b (118230259): V-type H+-transporting ATPase 21kDa proteolipid subunit [K03661]
118208313: V-type H+-transporting ATPase S1 subunit [K03662]
atp6ap1a (118211211): V-type H+-transporting ATPase S1 subunit [K03662]
ndufs4 (118237238): NADH dehydrogenase (ubiquinone) Fe-S protein 4 [K03937]
ndufs5 (118233421): NADH dehydrogenase (ubiquinone) Fe-S protein 5 [K03938]
ndufs6 (118234764): NADH dehydrogenase (ubiquinone) Fe-S protein 6 [K03939]
ndufa1 (118222591): NADH dehydrogenase (ubiquinone) 1 alpha subcomplex subunit 1 [K03945]
ndufa2 (118223742): NADH dehydrogenase (ubiquinone) 1 alpha subcomplex subunit 2 [K03946]
ndufa3 (118208544): NADH dehydrogenase (ubiquinone) 1 alpha subcomplex subunit 3 [K03947]
ndufa4l2a (118207493): NADH dehydrogenase (ubiquinone) 1 alpha subcomplex subunit 4 [K03948]
118211963: NADH dehydrogenase (ubiquinone) 1 alpha subcomplex subunit 4 [K03948]
118216092: NADH dehydrogenase (ubiquinone) 1 alpha subcomplex subunit 4 [K03948]
coxfa4a (118219177): NADH dehydrogenase (ubiquinone) 1 alpha subcomplex subunit 4 [K03948]
ndufa5 (118219382): NADH dehydrogenase (ubiquinone) 1 alpha subcomplex subunit 5 [K03949]
ndufa6 (118217255): NADH dehydrogenase (ubiquinone) 1 alpha subcomplex subunit 6 [K03950]
ndufa7 (118225663): NADH dehydrogenase (ubiquinone) 1 alpha subcomplex subunit 7 [K03951]
ndufa8 (118213174): NADH dehydrogenase (ubiquinone) 1 alpha subcomplex subunit 8 [K03952]
ndufa9a (118231154): NADH dehydrogenase (ubiquinone) 1 alpha subcomplex subunit 9 [K03953]
ndufa10 (118222139): NADH dehydrogenase (ubiquinone) 1 alpha subcomplex subunit 10 [K03954]
118216120: acyl carrier protein, mitochondrial-like [K03955]
ndufa11 (118229188): NADH dehydrogenase (ubiquinone) 1 alpha subcomplex subunit 11 [K03956]
118230524: NADH dehydrogenase (ubiquinone) 1 beta subcomplex subunit 1 [K03957]
ndufb2 (118231710): NADH dehydrogenase (ubiquinone) 1 beta subcomplex subunit 2 [K03958]
ndufb3 (118222569): NADH dehydrogenase (ubiquinone) 1 beta subcomplex subunit 3 [K03959]
ndufb4 (118236308): NADH dehydrogenase (ubiquinone) 1 beta subcomplex subunit 4 [K03960]
ndufb5 (118224576): NADH dehydrogenase (ubiquinone) 1 beta subcomplex subunit 5 [K03961]
ndufb6 (118226895): NADH dehydrogenase (ubiquinone) 1 beta subcomplex subunit 6 [K03962]
ndufb7 (118216147): NADH dehydrogenase (ubiquinone) 1 beta subcomplex subunit 7 [K03963]
ndufb8 (118219719): NADH dehydrogenase (ubiquinone) 1 beta subcomplex subunit 8 [K03964]
ndufb9 (118232894): NADH dehydrogenase (ubiquinone) 1 beta subcomplex subunit 9 [K03965]
ndufb10 (118216516): NADH dehydrogenase (ubiquinone) 1 beta subcomplex subunit 10 [K03966]
ndufc1 (118228029): NADH dehydrogenase (ubiquinone) 1 subunit C1 [K03967]
ndufc2 (118209704): NADH dehydrogenase (ubiquinone) 1 subunit C2 [K03968]
gpaa1 (118234087): GPI-anchor transamidase subunit GAA1 [K05289]
pigk (118230471): GPI-anchor transamidase subunit K [K05290]
pigs (118235059): GPI-anchor transamidase subunit S [K05291]
pigt (118208478): GPI-anchor transamidase subunit T [K05292]
pigu (118211747): GPI-anchor transamidase subunit U [K05293]
118214291: cytochrome c [K08738]
118223870: cytochrome c [K08738]
118233400: cytochrome c [K08738]
b4galnt3b (118219072): beta-1,4-N-acetylgalactosaminyltransferase 3 [K09656; EC 2.4.1.244]
118231854: beta-1,4-N-acetylgalactosaminyltransferase 3 [K09656; EC 2.4.1.244]
b4galnt4a (118215602): beta-1,4-N-acetylgalactosaminyltransferase 4 [K09657; EC 2.4.1.244]
118228416: beta-1,4-N-acetylgalactosaminyltransferase 4 [K09657; EC 2.4.1.244]
118225627: carbohydrate 4-sulfotransferase 9 [K09673; EC 2.8.2.-]
chst10 (118222783): carbohydrate sulfotransferase 10 isoform X1 [K09674; EC 2.8.2.-]
b3gat2 (118218242): galactosylgalactosylxylosylprotein 3-beta-glucuronosyltransferase 2 [K10157; EC 2.4.1.135]
118215203: acyl-CoA (8-3)-desaturase-like [K10224; EC 1.14.19.44]
ndufb11 (118207671): NADH dehydrogenase (ubiquinone) 1 beta subcomplex subunit 11 [K11351]
ndufa12 (118231802): NADH dehydrogenase (ubiquinone) 1 alpha subcomplex subunit 12 [K11352]
ndufa13 (118229285): NADH dehydrogenase (ubiquinone) 1 alpha subcomplex subunit 13 [K11353]
pdhx (118215334): dihydrolipoamide dehydrogenase-binding protein of pyruvate dehydrogenase complex [K13997]
118208593: 6-phosphofructo-2-kinase/fructose-2, 6-bisphosphatase 2-like isoform X1 [K19029; EC 2.7.1.105, 3.1.3.46]
118207694: 6-phosphofructo-2-kinase / fructose-2,6-biphosphatase 4 [K19030; EC 2.7.1.105, 3.1.3.46]
pfkfb4a (118211179): 6-phosphofructo-2-kinase / fructose-2,6-biphosphatase 4 [K19030; EC 2.7.1.105, 3.1.3.46]

Modules complete in this genome
Steroid hormone biosynthesis, cholesterol => pregnenolone => progesterone (M00107)
C21-Steroid hormone biosynthesis, progesterone => cortisol/cortisone (M00109)
Serine biosynthesis, glycerate-3P => serine (M00020)
GABA (gamma-Aminobutyrate) shunt (M00027)
Thyroid hormone biosynthesis, tyrosine => triiodothyronine/thyroxine (M00043)
C10-C20 isoprenoid biosynthesis, non-plant eukaryotes (M00367)
Urea cycle (M00029)
Methionine degradation (M00035)
Ubiquinone biosynthesis, eukaryotes, 4-hydroxybenzoate + polyprenyl-PP => ubiquinone (M00128)
Pyrimidine degradation, uracil => beta-alanine, thymine => 3-aminoisobutanoate (M00046)
De novo purine biosynthesis, PRPP + glutamine => IMP (M00048)
Adenine ribonucleotide biosynthesis, IMP => ADP,ATP (M00049)
Guanine ribonucleotide biosynthesis, IMP => GDP,GTP (M00050)
Pyrimidine ribonucleotide biosynthesis, UMP => UDP/UTP,CDP/CTP (M00052)
Inositol phosphate metabolism, PI=> PIP2 => Ins(1,4,5)P3 => Ins(1,3,4,5)P4 (M00130)
Inositol phosphate metabolism, Ins(1,3,4,5)P4 => Ins(1,3,4)P3 => myo-inositol (M00131)
Inositol phosphate metabolism, Ins(1,3,4)P3 => phytate (M00132)
Polyamine biosynthesis, arginine => ornithine => putrescine (M00134)
Lysine degradation, lysine => saccharopine => acetoacetyl-CoA (M00032)
Deoxyribonucleotide biosynthesis, ADP/GDP/CDP/UDP => dATP/dGTP/dCTP/dUTP (M00053)
Methionine salvage pathway (M00034)
Leucine degradation, leucine => acetoacetate + acetyl-CoA (M00036)
beta-Oxidation, acyl-CoA synthesis (M00086)
GABA biosynthesis, eukaryotes, putrescine => GABA (M00135)
GPI-anchor biosynthesis, core oligosaccharide (M00065)
Lactosylceramide biosynthesis (M00066)
C1-unit interconversion, eukaryotes (M00141)
NADH:ubiquinone oxidoreductase, mitochondria (M00142)
N-glycan precursor biosynthesis (M00055)
Glycosaminoglycan biosynthesis, linkage tetrasaccharide (M00057)
Glycosaminoglycan biosynthesis, chondroitin sulfate backbone (M00058)
Glycosaminoglycan biosynthesis, heparan sulfate backbone (M00059)
Cysteine biosynthesis, homocysteine + serine => cysteine (M00338)
Melatonin biosynthesis, animals, tryptophan => serotonin => melatonin (M00037)
Tryptophan metabolism, tryptophan => kynurenine => 2-aminomuconate (M00038)
Catecholamine biosynthesis, tyrosine => dopamine => noradrenaline => adrenaline (M00042)
Tyrosine degradation, tyrosine => homogentisate (M00044)
Histidine degradation, histidine => N-formiminoglutamate => glutamate (M00045)
Creatine pathway (M00047)
NADH dehydrogenase (ubiquinone) Fe-S protein/flavoprotein complex, mitochondria (M00143)
NADH dehydrogenase (ubiquinone) 1 alpha subcomplex (M00146)
NADH dehydrogenase (ubiquinone) 1 beta subcomplex (M00147)
Succinate dehydrogenase (ubiquinone) (M00148)
Citrate cycle, first carbon oxidation, oxaloacetate => 2-oxoglutarate (M00010)
Citrate cycle, second carbon oxidation, 2-oxoglutarate => oxaloacetate (M00011)
Glycolysis, core module involving three-carbon compounds (M00002)
Gluconeogenesis, oxaloacetate => fructose-6P (M00003)
Pentose phosphate pathway (Pentose phosphate cycle) (M00004)
PRPP biosynthesis, ribose-5P => PRPP (M00005)
Pentose phosphate pathway, oxidative phase, glucose-6P => ribulose-5P (M00006)
Glycolysis (Embden-Meyerhof pathway), glucose => pyruvate (M00001)
Glutathione biosynthesis, glutamate => glutathione (M00118)
Fatty acid elongation in endoplasmic reticulum (M00415)
Pentose phosphate pathway, non-oxidative phase, fructose-6P => ribose-5P (M00007)
Citrate cycle (TCA cycle, Krebs cycle) (M00009)
Cholecalciferol biosynthesis (M00103)
Glucuronate pathway (uronate pathway) (M00014)
Proline biosynthesis, glutamate => proline (M00015)
Coenzyme A biosynthesis, pantothenate => CoA (M00120)
C5 isoprenoid biosynthesis, mevalonate pathway (M00095)
Acylglycerol degradation (M00098)
Sphingosine biosynthesis (M00099)
Sphingosine degradation (M00100)
Propanoyl-CoA metabolism, propanoyl-CoA => succinyl-CoA (M00741)
Purine degradation, xanthine => urea (M00546)
Cytochrome bc1 complex respiratory unit (M00151)
UDP-Glc biosynthesis, Glc => UDP-Glc (M00549)
Betaine biosynthesis, choline => betaine (M00555)
Glycine cleavage system (M00621)
Galactose degradation, Leloir pathway, galactose => alpha-D-glucose-1P (M00632)
UDP-Gal biosynthesis, Gal => UDP-Gal (M00554)
Sulfoglycolipids biosynthesis, ceramide/1-alkyl-2-acylglycerol => sulfatide/seminolipid (M00067)
Glycosphingolipid biosynthesis, ganglio series, LacCer => GT3 (M00069)
Glycosphingolipid biosynthesis, lacto-series, LacCer => Lc4Cer (M00070)
Glycosphingolipid biosynthesis, neolacto-series, LacCer => nLc4Cer (M00071)
N-glycosylation by oligosaccharyltransferase (M00072)
N-glycan precursor trimming (M00073)
N-glycan biosynthesis, complex type (M00075)
Dermatan sulfate degradation (M00076)
Chondroitin sulfate degradation (M00077)
F-type ATPase, eukaryotes (M00158)
V-type ATPase, eukaryotes (M00160)
Heparan sulfate degradation (M00078)
Keratan sulfate degradation (M00079)
Fatty acid biosynthesis, initiation (M00082)
Fatty acid biosynthesis, elongation (M00083)
Pyruvate oxidation, pyruvate => acetyl-CoA (M00307)
Fatty acid elongation in mitochondria (M00085)
beta-Oxidation (M00087)
Triacylglycerol biosynthesis (M00089)
Phosphatidylcholine (PC) biosynthesis, choline => PC (M00090)
Phosphatidylcholine (PC) biosynthesis, PE => PC (M00091)
Phosphatidylethanolamine (PE) biosynthesis, ethanolamine => PE (M00092)
Ceramide biosynthesis (M00094)
beta-Oxidation, peroxisome, VLCFA (M00861)
Fatty acid biosynthesis in mitochondria, animals (M00873)
Heme biosynthesis, animals and fungi, glycine => heme (M00868)
Tetrahydrobiopterin biosynthesis, GTP => BH4 (M00842)
Arginine biosynthesis, ornithine => arginine (M00844)
Glycogen degradation, glycogen => glucose-6P (M00855)
Glycogen biosynthesis, glucose-1P => glycogen/starch (M00854)
Lipoic acid biosynthesis, eukaryotes, octanoyl-ACP => dihydrolipoyl-H (M00882)
Lipoic acid biosynthesis, animals and bacteria, octanoyl-ACP => dihydrolipoyl-H => dihydrolipoyl-E2 (M00883)
Molybdenum cofactor biosynthesis, GTP => molybdenum cofactor (M00880)
UDP-GlcNAc biosynthesis, eukaryotes, Fru-6P => UDP-GlcNAc (M00892)
O-glycan biosynthesis, mannose type (core M3) (M00872)
Pyrimidine deoxyribonucleotide biosynthesis, UDP => dTTP (M00938)
Proline degradation, proline => glutamate (M00970)
Proline metabolism (M00972)
Guanine ribonucleotide degradation, GMP => Urate (M00959)
CMP-Neu5Ac/Neu5Gc biosynthesis, animals, UDP-GlcNAc => CMP-Neu5Ac => CMP-Neu5Gc (M00955)
Betaine metabolism, animals, betaine => glycine (M00974)
Adenine ribonucleotide degradation, AMP => Urate (M00958)
NAD biosynthesis, tryptophan => quinolinate => NAD (M00912)
GPI-anchor remodeling (M00983)
UDP-GlcNAc biosynthesis, GlcNAc => UDP-GlcNAc (M01003)
GDP-Man biosynthesis, Man => GDP-Man (M01015)
GDP-L-Fuc biosynthesis, L-Fuc => GDP-L-Fuc (M01001)
GDP-Man biosynthesis, Fru-6P => GDP-Man (M01000)
C19-Steroid hormone biosynthesis, pregnenolone => testosterone => dihydrotestosterone (M00976)
